Glycerophospholipid metabolism in Acinetobacter baumannii BZICU 2 (part 1 of 2)
Subsystem of AGORA2 Acinetobacter baumannii BZICU 2, a genome-scale metabolic model of Acinetobacter baumannii BZICU 2, version 2.01. It holds 182 reactions and 25 genes.

reaction | equation | compartment | EC | gene rule | PMID
AIHPDCOATA: 14-methyl-hexa-decanoyl-ACP[acyl-carrier-protein] transferase | 14-methyl-hexa-decanoyl-ACP + Coenzyme A <=> acyl carrier protein + fa12coa,Anteiso-C17:0 CoA Anteisoheptadecanoyl-CoA | cytosol | 2.3.1.180 | B312_RS0118555 or B312_RS0111565 | -
2MBCOATA: 2-methylbutanoyl-CoA[acyl-carrier-protein] transferase | 2-methylbutanoyl-CoA(4-) + acyl carrier protein <=> 2-methylbutanoyl-ACP,2-methylbutyryl-ACP + Coenzyme A | cytosol | 2.3.1.180 | B312_RS0118555 or B312_RS0111565 | -
AIPDCOATA: 12-methyl-tetra-decanoyl-ACP[acyl-carrier-protein] transferase | 12-methyl-tetra-decanoyl-ACP + Coenzyme A <=> acyl carrier protein + fa4coa,Anteiso-C15:0 CoA Anteisopentadecanoyl-CoA | cytosol | 2.3.1.180 | B312_RS0118555 or B312_RS0111565 | -
IBCOATA: 2-methylpropionyl-CoA[acyl-carrier-protein] transferase | acyl carrier protein + isobutyryl-CoA(4-) <=> 2-methylpropionyl-ACP,isobutyryl-ACP + Coenzyme A | cytosol | 2.3.1.180 | B312_RS0111565 or B312_RS0118555 | -
IHDCOATA: 14-methyl-pentadecanoyl-ACP[acyl-carrier-protein] transferase | 14-methyl-pentadecanoyl-ACP + Coenzyme A <=> acyl carrier protein + fa6coa,Iso-C16:0 CoA Isohexadecanoyl-CoA | cytosol | 2.3.1.180 | B312_RS0111565 or B312_RS0118555 | -
IHPDCOATA: 15-methyl-hexa-decanoyl-ACP[acyl-carrier-protein] transferase | 15-methyl-hexa-decanoyl-ACP + Coenzyme A <=> acyl carrier protein + fa11coa, Iso-C17:0 CoA Isoheptadecanoyl-CoA | cytosol | 2.3.1.180 | B312_RS0118555 or B312_RS0111565 | -
IPDCOATA: 13-methyl-tetra-decanoyl-ACP[acyl-carrier-protein] transferase | 13-methyl-tetra-decanoyl-ACP + Coenzyme A <=> acyl carrier protein + fa3coa,Iso-C15:0 CoA Isopentadecanoyl-CoA | cytosol | 2.3.1.180 | B312_RS0111565 or B312_RS0118555 | -
ITDCOATA: 12-methyl-tridecanoyl-ACP[acyl-carrier-protein] transferase | 12-methyl-tridecanoyl-ACP + Coenzyme A <=> acyl carrier protein + fa1coa,Iso-C14:0 CoA Isotetradecanoyl-CoA | cytosol | 2.3.1.180 | B312_RS0118555 or B312_RS0111565 | -
IVCOATA: 3-methylbutanoyl-CoA[acyl-carrier-protein] transferase | acyl carrier protein + Isovaleryl-CoA <=> 3-methylbutanoyl-ACP,isovaleryl-ACP + Coenzyme A | cytosol | 2.3.1.180 | B312_RS0111565 or B312_RS0118555 | -
PMTCOATA: hexadecanoyl-ACP[acyl-carrier-protein] transferase | Coenzyme A + Palmitoyl-ACP (n-C16:0ACP) <=> acyl carrier protein + Palmitoyl-CoA (n-C16:0CoA) | cytosol | 2.3.1.180 | B312_RS0111565 or B312_RS0118555 | -
STCOATA: stearyl-ACP[acyl-carrier-protein] transferase | Coenzyme A + Octadecanoyl-ACP (n-C18:0ACP) <=> acyl carrier protein + Stearoyl-CoA (n-C18:0CoA) | cytosol | 2.3.1.180 | B312_RS0118555 or B312_RS0111565 | -
TDCOATA: tetradecanoyl-ACP[acyl-carrier-protein] transferase | Coenzyme A + Myristoyl-ACP (n-C14:0ACP) <=> acyl carrier protein + Tetradecanoyl-CoA (n-C14:0CoA) | cytosol | 2.3.1.180 | B312_RS0111565 or B312_RS0118555 | -
ACOAAGPAT140: myristoyl-1-acylglycerol-3-phosphate O-acyltransferase | 1-tetradecanoyl-sn-glycerol 3-phosphate + Tetradecanoyl-CoA (n-C14:0CoA) => Coenzyme A + 1,2-ditetradecanoyl-sn-glycerol 3-phosphate | cytosol | 2.3.1.51 | B312_RS0114950 or B312_RS0109065 | -
DASYN140: CDP-diacylglycerol synthetase (n-C14:0) | CTP + proton + 1,2-ditetradecanoyl-sn-glycerol 3-phosphate => CDP-1,2-ditetradecanoylglycerol + Diphosphate | cytosol | 2.7.7.41 | B312_RS0101060 | -
PGSA140: Phosphatidylglycerol synthase (n-C14:0) | CDP-1,2-ditetradecanoylglycerol + Glycerol 3-phosphate => CMP + proton + Phosphatidylglycerophosphate (ditetradecanoyl, n-C14:0) | cytosol | 2.7.8.5 | B312_RS0104205 | -
PGPP140: phosphatidylglycerol phosphate phosphatase (n-C14:0) | Water + Phosphatidylglycerophosphate (ditetradecanoyl, n-C14:0) => Phosphatidylglycerol (ditetradecanoyl, n-C14:0) + hydrogenphosphate | cytosol | 3.1.3.27 | B312_RS0115350 | -
CLPNS140: myristoyl-cardiolipin synthase | 2 Phosphatidylglycerol (ditetradecanoyl, n-C14:0) <=> cardiolipin (tetratetradecanoyl, n-C14:0) + Glycerol | cytosol | 2.7.8.- | B312_RS0109845 or B312_RS0114955 | -
CLPNS160: palmitoyl-cardiolipin synthase | 2 Phosphatidylglycerol (dihexadecanoyl, n-C16:0) <=> cardiolipin (tetrahexadecanoyl, n-C16:0) + Glycerol | cytosol | 2.7.8.- | B312_RS0109845 or B312_RS0114955 | -
CLPNS180: stearoyl-cardiolipin synthase | 2 Phosphatidylglycerol (dioctadecanoyl, n-C18:0) <=> cardiolipin (tetraoctadecanoyl, n-C18:0) + Glycerol | cytosol | 2.7.8.- | B312_RS0114955 or B312_RS0109845 | -
CLPNSAI15: anteisopentadecanoyl-cardiolipin synthase | 2 Phosphatidylglycerol (12-methyl-tetradecanoyl, anteiso-C15) <=> cardiolipin (12-methyl-tetradecanoyl, anteiso-C15) + Glycerol | cytosol | 2.7.8.- | B312_RS0114955 or B312_RS0109845 | -
CLPNSAI17: anteisoheptadecanoyl-cardiolipin synthase | 2 Phosphatidylglycerol (14-methyl-hexadecanoyl, anteiso-C17) <=> cardiolipin (14-methyl-hexadecanoyl, anteiso-C17) + Glycerol | cytosol | 2.7.8.- | B312_RS0114955 or B312_RS0109845 | -
CLPNSI14: isotetradecanoyl-cardiolipin synthase | 2 Phosphatidylglycerol (12-methyltridecanoyl, iso-C14) <=> cardiolipin (12-methyl-tridecanoyl, iso-C14) + Glycerol | cytosol | 2.7.8.- | B312_RS0114955 or B312_RS0109845 | -
CLPNSI15: isopentadecanoyl-cardiolipin synthase | 2 Phosphatidylglycerol (13-methyltetradecanoyl, iso-C15) <=> cardiolipin (13-methyl-tetradecanoyl, iso-C15) + Glycerol | cytosol | 2.7.8.- | B312_RS0109845 or B312_RS0114955 | -
CLPNSI16: isohexadecanoyl-cardiolipin synthase | 2 Phosphatidylglycerol (14-methylpentadecanoyl, iso-C16) <=> cardiolipin (14-methyl-pentadecanoyl, iso-C16) + Glycerol | cytosol | 2.7.8.- | B312_RS0114955 or B312_RS0109845 | -
CLPNSI17: isoheptadecanoyl-cardiolipin synthase | 2 Phosphatidylglycerol (15-methyl-hexadecanoyl, iso-C17) <=> cardiolipin (15-methyl-hexadecanoyl, iso-C17) + Glycerol | cytosol | 2.7.8.- | B312_RS0109845 or B312_RS0114955 | -
GLYK: Glycerol Kinase | ATP + Glycerol => ADP + Glycerol 3-phosphate + proton | cytosol | 2.7.1.30 | B312_RS0112685 | -
G3PAT120: glycerol-3-phosphate acyltransferase (C12:0) | Dodecanoyl-ACP (n-C12:0ACP) + Glycerol 3-phosphate => 1-acyl-sn-glycerol 3-phosphate(2-) + acyl carrier protein | cytosol | 2.3.1.15 | B312_RS0116475 | -
AGPAT120: 1-tetradecanoyl-sn-glycerol 3-phosphate O-acyltransferase (n-C12:0) | 1-acyl-sn-glycerol 3-phosphate(2-) + Dodecanoyl-ACP (n-C12:0ACP) => acyl carrier protein + 1,2-didodecanoyl-sn-glycerol 3-phosphate | cytosol | 2.3.1.51 | B312_RS0114950 or B312_RS0109065 | -
DASYN120: CDP-diacylglycerol synthetase (n-C12:0) | CTP + proton + 1,2-didodecanoyl-sn-glycerol 3-phosphate => CDP-1,2-didodecanoylglycerol + Diphosphate | cytosol | 2.7.7.41 | B312_RS0101060 | -
PGSA120: Phosphatidylglycerol synthase (n-C12:0) | CDP-1,2-didodecanoylglycerol + Glycerol 3-phosphate => CMP + proton + Phosphatidylglycerophosphate (didodecanoyl, n-C12:0) | cytosol | 2.7.8.5 | B312_RS0104205 | -
PGPP120: phosphatidylglycerol phosphate phosphatase (n-C14:0) | Water + Phosphatidylglycerophosphate (didodecanoyl, n-C12:0) => Phosphatidylglycerol (didodecanoyl, n-C12:0) + hydrogenphosphate | cytosol | 3.1.3.27 | B312_RS0115350 | -
PSSA120: Phosphatidylserine syntase (n-C12:0) | CDP-1,2-didodecanoylglycerol + L-serine => CMP + proton + phosphatidylserine (didodecanoyl, n-C12:0) | cytosol | 2.7.8.8 | B312_RS0117490 | -
PSD120: Phosphatidylserine decarboxylase (n-C12:0) | proton + phosphatidylserine (didodecanoyl, n-C12:0) => Carbon dioxide + phosphatidylethanolamine (didodecanoyl, n-C12:0) | cytosol | 4.1.1.65 | B312_RS0115410 | -
LPLIPAL1A120: Lysophospholipase L1 (2-acylglycerophosphotidate, n-C12:0) | 1-acyl-sn-glycerol 3-phosphate(2-) + Water => laurate + Glycerol 3-phosphate + proton | cytosol | 3.1.1.5 | B312_RS0101590 or B312_RS0102860 or B312_RS0101300 or B312_RS0102660 | -
G3PAT140: glycerol-3-phosphate acyltransferase (C14:0) | Glycerol 3-phosphate + Myristoyl-ACP (n-C14:0ACP) => 1-tetradecanoyl-sn-glycerol 3-phosphate + acyl carrier protein | cytosol | 2.3.1.15 | B312_RS0116475 | -
AGPAT140: 1-tetradecanoyl-sn-glycerol 3-phosphate O-acyltransferase (n-C14:0) | 1-tetradecanoyl-sn-glycerol 3-phosphate + Myristoyl-ACP (n-C14:0ACP) => acyl carrier protein + 1,2-ditetradecanoyl-sn-glycerol 3-phosphate | cytosol | 2.3.1.51 | B312_RS0109065 or B312_RS0114950 | -
LPLIPAL1A140: Lysophospholipase L1 (2-acylglycerophosphotidate, n-C14:0) | 1-tetradecanoyl-sn-glycerol 3-phosphate + Water => Glycerol 3-phosphate + proton + tetradecanoate (n-C14:0) | cytosol | 3.1.1.5 | B312_RS0101590 or B312_RS0102860 or B312_RS0101300 or B312_RS0102660 | -
G3PAT141: glycerol-3-phosphate acyltransferase (C14:1) | Glycerol 3-phosphate + cis-tetradec-7-enoyl-[acyl-carrier protein] (n-C14:1) => 1-tetradec-7-enoyl-sn-glycerol 3-phosphate + acyl carrier protein | cytosol | 2.3.1.15 | B312_RS0116475 | -
AGPAT141: 1-tetradec-7-enoyl-sn-glycerol 3-phosphate O-acyltransferase (n-C14:1) | 1-tetradec-7-enoyl-sn-glycerol 3-phosphate + cis-tetradec-7-enoyl-[acyl-carrier protein] (n-C14:1) => acyl carrier protein + 1,2-ditetradec-7-enoyl-sn-glycerol 3-phosphate | cytosol | 2.3.1.51 | B312_RS0109065 or B312_RS0114950 | -
DASYN141: CDP-diacylglycerol synthetase (n-C14:1) | CTP + proton + 1,2-ditetradec-7-enoyl-sn-glycerol 3-phosphate => CDP-1,2-ditetradec-7-enoylglycerol + Diphosphate | cytosol | 2.7.7.41 | B312_RS0101060 | -
PGSA141: Phosphatidylglycerol synthase (n-C14:1) | CDP-1,2-ditetradec-7-enoylglycerol + Glycerol 3-phosphate => CMP + proton + Phosphatidylglycerophosphate (ditetradec-7-enoyl, n-C14:1) | cytosol | 2.7.8.5 | B312_RS0104205 | -
PGPP141: phosphatidylglycerol phosphate phosphatase (n-C14:1) | Water + Phosphatidylglycerophosphate (ditetradec-7-enoyl, n-C14:1) => Phosphatidylglycerol (ditetradec-7-enoyl, n-C14:1) + hydrogenphosphate | cytosol | 3.1.3.27 | B312_RS0115350 | -
PSSA141: Phosphatidylserine syntase (n-C14:1) | CDP-1,2-ditetradec-7-enoylglycerol + L-serine => CMP + proton + phosphatidylserine (ditetradec-7-enoyl, n-C14:1) | cytosol | 2.7.8.8 | B312_RS0117490 | -
PSD141: Phosphatidylserine decarboxylase (n-C14:1) | proton + phosphatidylserine (ditetradec-7-enoyl, n-C14:1) => Carbon dioxide + phosphatidylethanolamine (ditetradec-7-enoyl, n-C14:1) | cytosol | 4.1.1.65 | B312_RS0115410 | -
LPLIPAL1A141: Lysophospholipase L1 (2-acylglycerophosphotidate, n-C14:1) | 1-tetradec-7-enoyl-sn-glycerol 3-phosphate + Water => Glycerol 3-phosphate + proton + tetradecenoate (n-C14:1) | cytosol | 3.1.1.5 | B312_RS0102860 or B312_RS0101590 or B312_RS0102660 or B312_RS0101300 | -
G3PAT160: glycerol-3-phosphate acyltransferase (C16:0) | Glycerol 3-phosphate + Palmitoyl-ACP (n-C16:0ACP) => 1-hexadecanoyl-sn-glycerol 3-phosphate + acyl carrier protein | cytosol | 2.3.1.15 | B312_RS0116475 | -
ACOAAGPAT160: palmitoyl-1-acylglycerol-3-phosphate O-acyltransferase | 1-hexadecanoyl-sn-glycerol 3-phosphate + Palmitoyl-CoA (n-C16:0CoA) => Coenzyme A + 1,2-dihexadecanoyl-sn-glycerol 3-phosphate | cytosol | 2.3.1.51 | B312_RS0114950 or B312_RS0109065 | -
DASYN160: CDP-diacylglycerol synthetase (n-C16:0) | CTP + proton + 1,2-dihexadecanoyl-sn-glycerol 3-phosphate => CDP-1,2-dihexadecanoylglycerol + Diphosphate | cytosol | 2.7.7.41 | B312_RS0101060 | -
PGSA160: Phosphatidylglycerol synthase (n-C16:0) | CDP-1,2-dihexadecanoylglycerol + Glycerol 3-phosphate => CMP + proton + Phosphatidylglycerophosphate (dihexadecanoyl, n-C16:0) | cytosol | 2.7.8.5 | B312_RS0104205 | -
PGPP160: phosphatidylglycerol phosphate phosphatase (n-C16:0) | Water + Phosphatidylglycerophosphate (dihexadecanoyl, n-C16:0) => Phosphatidylglycerol (dihexadecanoyl, n-C16:0) + hydrogenphosphate | cytosol | 3.1.3.27 | B312_RS0115350 | -
PSSA160: Phosphatidylserine syntase (n-C16:0) | CDP-1,2-dihexadecanoylglycerol + L-serine => CMP + proton + phosphatidylserine (dihexadecanoyl, n-C16:0) | cytosol | 2.7.8.8 | B312_RS0117490 | -
PSD160: Phosphatidylserine decarboxylase (n-C16:0) | proton + phosphatidylserine (dihexadecanoyl, n-C16:0) => Carbon dioxide + phosphatidylethanolamine (dihexadecanoyl, n-C16:0) | cytosol | 4.1.1.65 | B312_RS0115410 | -
AGPAT160: 1-hexadecanoyl-sn-glycerol 3-phosphate O-acyltransferase (n-C16:0) | 1-hexadecanoyl-sn-glycerol 3-phosphate + Palmitoyl-ACP (n-C16:0ACP) => acyl carrier protein + 1,2-dihexadecanoyl-sn-glycerol 3-phosphate | cytosol | 2.3.1.51 | B312_RS0109065 or B312_RS0114950 | -
LPLIPAL1A160: Lysophospholipase L1 (2-acylglycerophosphotidate, n-C16:0) | 1-hexadecanoyl-sn-glycerol 3-phosphate + Water => Glycerol 3-phosphate + proton + Hexadecanoate (n-C16:0) | cytosol | 3.1.1.5 | B312_RS0102860 or B312_RS0101590 or B312_RS0102660 or B312_RS0101300 | -
G3PAT161: glycerol-3-phosphate acyltransferase (C16:1) | Glycerol 3-phosphate + cis-hexadec-9-enoyl-[acyl-carrier protein] (n-C16:1) => 1-hexadec-9-enoyl-sn-glycerol 3-phosphate + acyl carrier protein | cytosol | 2.3.1.15 | B312_RS0116475 | -
AGPAT161: 1-hexadec-7-enoyl-sn-glycerol 3-phosphate O-acyltransferase (n-C16:1) | 1-hexadec-9-enoyl-sn-glycerol 3-phosphate + cis-hexadec-9-enoyl-[acyl-carrier protein] (n-C16:1) => acyl carrier protein + 1,2-dihexadec-9-enoyl-sn-glycerol 3-phosphate | cytosol | 2.3.1.51 | B312_RS0109065 or B312_RS0114950 | -
DASYN161: CDP-diacylglycerol synthetase (n-C16:1) | CTP + proton + 1,2-dihexadec-9-enoyl-sn-glycerol 3-phosphate => CDP-1,2-dihexadec-9-enoylglycerol + Diphosphate | cytosol | 2.7.7.41 | B312_RS0101060 | -
PGSA161: Phosphatidylglycerol synthase (n-C16:1) | CDP-1,2-dihexadec-9-enoylglycerol + Glycerol 3-phosphate => CMP + proton + Phosphatidylglycerophosphate (dihexadec-9-enoyl, n-C16:1) | cytosol | 2.7.8.5 | B312_RS0104205 | -
PGPP161: phosphatidylglycerol phosphate phosphatase (n-C16:1) | Water + Phosphatidylglycerophosphate (dihexadec-9-enoyl, n-C16:1) => Phosphatidylglycerol (dihexadec-9-enoyl, n-C16:1) + hydrogenphosphate | cytosol | 3.1.3.27 | B312_RS0115350 | -
PSSA161: Phosphatidylserine syntase (n-C16:1) | CDP-1,2-dihexadec-9-enoylglycerol + L-serine => CMP + proton + phosphatidylserine (dihexadec-9-enoyl, n-C16:1) | cytosol | 2.7.8.8 | B312_RS0117490 | -
PSD161: Phosphatidylserine decarboxylase (n-C16:1) | proton + phosphatidylserine (dihexadec-9-enoyl, n-C16:1) => Carbon dioxide + phosphatidylethanolamine (dihexadec-9enoyl, n-C16:1) | cytosol | 4.1.1.65 | B312_RS0115410 | -
LPLIPAL1A161: Lysophospholipase L1 (2-acylglycerophosphotidate, n-C16:1) | 1-hexadec-9-enoyl-sn-glycerol 3-phosphate + Water => Glycerol 3-phosphate + proton + Hexadecenoate (n-C16:1) | cytosol | 3.1.1.5 | B312_RS0101590 or B312_RS0102860 or B312_RS0101300 or B312_RS0102660 | -
G3PAT180: glycerol-3-phosphate acyltransferase (C18:0) | Glycerol 3-phosphate + Octadecanoyl-ACP (n-C18:0ACP) => 1-octadecanoyl-sn-glycerol 3-phosphate + acyl carrier protein | cytosol | 2.3.1.15 | B312_RS0116475 | -
ACOAAGPAT180: stearoyl-1-acylglycerol-3-phosphate O-acyltransferase | 1-octadecanoyl-sn-glycerol 3-phosphate + Stearoyl-CoA (n-C18:0CoA) => Coenzyme A + 1,2-dioctadecanoyl-sn-glycerol 3-phosphate | cytosol | 2.3.1.51 | B312_RS0114950 or B312_RS0109065 | -
DASYN180: CDP-diacylglycerol synthetase (n-C18:0) | CTP + proton + 1,2-dioctadecanoyl-sn-glycerol 3-phosphate => CDP-1,2-dioctadecanoylglycerol + Diphosphate | cytosol | 2.7.7.41 | B312_RS0101060 | -
PGSA180: Phosphatidylglycerol synthase (n-C18:0) | CDP-1,2-dioctadecanoylglycerol + Glycerol 3-phosphate => CMP + proton + Phosphatidylglycerophosphate (dioctadecanoyl, n-C18:0) | cytosol | 2.7.8.5 | B312_RS0104205 | -
PGPP180: phosphatidylglycerol phosphate phosphatase (n-C18:0) | Water + Phosphatidylglycerophosphate (dioctadecanoyl, n-C18:0) => Phosphatidylglycerol (dioctadecanoyl, n-C18:0) + hydrogenphosphate | cytosol | 3.1.3.27 | B312_RS0115350 | -
PSSA180: Phosphatidylserine syntase (n-C18:0) | CDP-1,2-dioctadecanoylglycerol + L-serine => CMP + proton + phosphatidylserine (dioctadecanoyl, n-C18:0) | cytosol | 2.7.8.8 | B312_RS0117490 | -
PSD180: Phosphatidylserine decarboxylase (n-C18:0) | proton + phosphatidylserine (dioctadecanoyl, n-C18:0) => Carbon dioxide + phosphatidylethanolamine (dioctadecanoyl, n-C18:0) | cytosol | 4.1.1.65 | B312_RS0115410 | -
AGPAT180: 1-octadecanoyl-sn-glycerol 3-phosphate O-acyltransferase (n-C18:0) | 1-octadecanoyl-sn-glycerol 3-phosphate + Octadecanoyl-ACP (n-C18:0ACP) => acyl carrier protein + 1,2-dioctadecanoyl-sn-glycerol 3-phosphate | cytosol | 2.3.1.51 | B312_RS0114950 or B312_RS0109065 | -
LPLIPAL1A180: Lysophospholipase L1 (2-acylglycerophosphotidate, n-C18:0) | 1-octadecanoyl-sn-glycerol 3-phosphate + Water => Glycerol 3-phosphate + proton + octadecanoate (n-C18:0) | cytosol | 3.1.1.5 | B312_RS0101300 or B312_RS0102660 or B312_RS0101590 or B312_RS0102860 | -
G3PAT181: glycerol-3-phosphate acyltransferase (C18:1) | Glycerol 3-phosphate + cis-octadec-11-enoyl-[acyl-carrier protein] (n-C18:1) => 1-octadec-11-enoyl-sn-glycerol 3-phosphate + acyl carrier protein | cytosol | 2.3.1.15 | B312_RS0116475 | -
AGPAT181: 1-octadec-7-enoyl-sn-glycerol 3-phosphate O-acyltransferase (n-C18:1) | 1-octadec-11-enoyl-sn-glycerol 3-phosphate + cis-octadec-11-enoyl-[acyl-carrier protein] (n-C18:1) => acyl carrier protein + 1,2-dioctadec-11-enoyl-sn-glycerol 3-phosphate | cytosol | 2.3.1.51 | B312_RS0114950 or B312_RS0109065 | -
DASYN181: CDP-diacylglycerol synthetase (n-C18:1) | CTP + proton + 1,2-dioctadec-11-enoyl-sn-glycerol 3-phosphate => CDP-1,2-dioctadec-11-enoylglycerol + Diphosphate | cytosol | 2.7.7.41 | B312_RS0101060 | -
PGSA181: Phosphatidylglycerol synthase (n-C18:1) | CDP-1,2-dioctadec-11-enoylglycerol + Glycerol 3-phosphate => CMP + proton + Phosphatidylglycerophosphate (dioctadec-11-enoyl, n-C18:1) | cytosol | 2.7.8.5 | B312_RS0104205 | -
PGPP181: phosphatidylglycerol phosphate phosphatase (n-C18:1) | Water + Phosphatidylglycerophosphate (dioctadec-11-enoyl, n-C18:1) => Phosphatidylglycerol (dioctadec-11-enoyl, n-C18:1) + hydrogenphosphate | cytosol | 3.1.3.27 | B312_RS0115350 | -
PSSA181: Phosphatidylserine syntase (n-C18:1) | CDP-1,2-dioctadec-11-enoylglycerol + L-serine => CMP + proton + phosphatidylserine (dioctadec-11-enoyl, n-C18:1) | cytosol | 2.7.8.8 | B312_RS0117490 | -
PSD181: Phosphatidylserine decarboxylase (n-C18:1) | proton + phosphatidylserine (dioctadec-11-enoyl, n-C18:1) => Carbon dioxide + phosphatidylethanolamine (dioctadec-11-enoyl, n-C18:1) | cytosol | 4.1.1.65 | B312_RS0115410 | -
LPLIPAL1A181: Lysophospholipase L1 (2-acylglycerophosphotidate, n-C18:1) | 1-octadec-11-enoyl-sn-glycerol 3-phosphate + Water => Glycerol 3-phosphate + proton + octadecenoate (n-C18:1) | cytosol | 3.1.1.5 | B312_RS0102660 or B312_RS0101300 or B312_RS0102860 or B312_RS0101590 | -
G3PATAI15: anteisopentadecanoyl-glycerol-3-phosphate O-acyltransferase | fa4coa,Anteiso-C15:0 CoA Anteisopentadecanoyl-CoA + Glycerol 3-phosphate + proton => 1-anteisopentadecanoyl-sn-glycerol 3-phosphate (12-methyl-tetradecanoyl, anteiso-C15) + Coenzyme A | cytosol | 2.3.1.15 | B312_RS0116475 | -
ACOAAGPATAI15: anteisopentadecanoyl-1-acylglycerol-3-phosphate O-acyltransferase | 1-anteisopentadecanoyl-sn-glycerol 3-phosphate (12-methyl-tetradecanoyl, anteiso-C15) + fa4coa,Anteiso-C15:0 CoA Anteisopentadecanoyl-CoA => Coenzyme A + proton + 1,2-dianteisopentadecanoyl-sn-glycerol 3-phosphate (12-methyl-tetradecanoyl, anteiso-C15) | cytosol | 2.3.1.51 | B312_RS0114950 or B312_RS0109065 | -
DASYNAI15: anteisopentadecanoyl-phosphatidate cytidylyltransferase | CTP + proton + 1,2-dianteisopentadecanoyl-sn-glycerol 3-phosphate (12-methyl-tetradecanoyl, anteiso-C15) => CDP-1,2-dianteisopentadecanoylglycerol (12-methyl-tetradecanoyl, anteiso-C15) + Diphosphate | cytosol | 2.7.7.41 | B312_RS0101060 | -
PGSAAI15: anteisopentadecanoyl-CDPdiacylglycerolsn-glycerol-3-phosphate 3-phosphatidyltransferase | CDP-1,2-dianteisopentadecanoylglycerol (12-methyl-tetradecanoyl, anteiso-C15) + Glycerol 3-phosphate => CMP + proton + Phosphatidylglycerophosphate (12-methyl-tetradecanoyl, anteiso-C15) | cytosol | 2.7.8.5 | B312_RS0104205 | -
PGPPAI15: anteisopentadecanoyl-Phosphatidylglycerophosphate phosphohydrolase | Water + Phosphatidylglycerophosphate (12-methyl-tetradecanoyl, anteiso-C15) => Phosphatidylglycerol (12-methyl-tetradecanoyl, anteiso-C15) + hydrogenphosphate | cytosol | 3.1.3.27 | B312_RS0115350 | -
PSSAAI15: anteisopentadecanoyl-CDPdiacylglycerol-serine O-phosphatidyltransferase | CDP-1,2-dianteisopentadecanoylglycerol (12-methyl-tetradecanoyl, anteiso-C15) + L-serine => CMP + proton + Phosphatidylserine (12-methyl-tetradecanoyl, anteiso-C15) | cytosol | 2.7.8.8 | B312_RS0117490 | -
PSDAI15: anteisopentadecanoyl-phosphatidylserine decarboxylase | proton + Phosphatidylserine (12-methyl-tetradecanoyl, anteiso-C15) => Carbon dioxide + Phosphatidylethanolamine (12-methyl-tetradecanoyl, anteiso-C15) | cytosol | 4.1.1.65 | B312_RS0115410 | -
G3PATAI17: anteisoheptadecanoyl-glycerol-3-phosphate O-acyltransferase | fa12coa,Anteiso-C17:0 CoA Anteisoheptadecanoyl-CoA + Glycerol 3-phosphate => 1-anteisoheptadecanoyl-sn-glycerol 3-phosphate (14-methyl-hexadecanoyl, anteiso-C17) + Coenzyme A | cytosol | 2.3.1.15 | B312_RS0116475 | -
ACOAAGPATAI17: anteisoheptadecanoyl-1-acylglycerol-3-phosphate O-acyltransferase | 1-anteisoheptadecanoyl-sn-glycerol 3-phosphate (14-methyl-hexadecanoyl, anteiso-C17) + fa12coa,Anteiso-C17:0 CoA Anteisoheptadecanoyl-CoA => Coenzyme A + 1,2-dianteisoheptadecanoyl-sn-glycerol 3-phosphate (14-methyl-hexadecanoyl, anteiso-C17) | cytosol | 2.3.1.51 | B312_RS0114950 or B312_RS0109065 | -
DASYNAI17: anteisoheptadecanoyl-phosphatidate cytidylyltransferase | CTP + proton + 1,2-dianteisoheptadecanoyl-sn-glycerol 3-phosphate (14-methyl-hexadecanoyl, anteiso-C17) => CDP-1,2-dianteisoheptadecanoylglycerol (14-methyl-hexadecanoyl, anteiso-C17) + Diphosphate | cytosol | 2.7.7.41 | B312_RS0101060 | -
PGSAAI17: anteisoheptadecanoyl-CDPdiacylglycerolsn-glycerol-3-phosphate 3-phosphatidyltransferase | CDP-1,2-dianteisoheptadecanoylglycerol (14-methyl-hexadecanoyl, anteiso-C17) + Glycerol 3-phosphate => CMP + proton + Phosphatidylglycerophosphate (14-methyl-hexadecanoyl, anteiso-C17) | cytosol | 2.7.8.5 | B312_RS0104205 | -
PGPPAI17: anteisoheptadecanoyl-Phosphatidylglycerophosphate phosphohydrolase | Water + Phosphatidylglycerophosphate (14-methyl-hexadecanoyl, anteiso-C17) => Phosphatidylglycerol (14-methyl-hexadecanoyl, anteiso-C17) + hydrogenphosphate | cytosol | 3.1.3.27 | B312_RS0115350 | -
PSSAAI17: anteisoheptadecanoyl-CDPdiacylglycerol-serine O-phosphatidyltransferase | CDP-1,2-dianteisoheptadecanoylglycerol (14-methyl-hexadecanoyl, anteiso-C17) + L-serine => CMP + proton + Phosphatidylserine (14-methyl-hexadecanoyl, anteiso-C17) | cytosol | 2.7.8.8 | B312_RS0117490 | -
PSDAI17: anteisoheptadecanoyl-phosphatidylserine decarboxylase | proton + Phosphatidylserine (14-methyl-hexadecanoyl, anteiso-C17) => Carbon dioxide + Phosphatidylethanolamine (14-methyl-hexadecanoyl, anteiso-C17) | cytosol | 4.1.1.65 | B312_RS0115410 | -
G3PATI14: isotetradecanoyl-glycerol-3-phosphate O-acyltransferase | Glycerol 3-phosphate + proton + fa1coa,Iso-C14:0 CoA Isotetradecanoyl-CoA => 1-isotetradecanoyl-sn-glycerol 3-phosphate (12-methyl-tridecanoyl, iso-C14) + Coenzyme A | cytosol | 2.3.1.15 | B312_RS0116475 | -
ACOAAGPATI14: isotetradecanoyl-1-acylglycerol-3-phosphate O-acyltransferase | 1-isotetradecanoyl-sn-glycerol 3-phosphate (12-methyl-tridecanoyl, iso-C14) + fa1coa,Iso-C14:0 CoA Isotetradecanoyl-CoA => Coenzyme A + proton + 1,2-diisotetradecanoyl-sn-glycerol 3-phosphate (12-methyl-tridecanoyl, iso-C14) | cytosol | 2.3.1.51 | B312_RS0109065 or B312_RS0114950 | -